Pathway: Aminobenzoate degradation - Halorubrum sp. CBA1229
KEGG pathway halq00627
Organism: Halorubrum sp. CBA1229 (Prokaryotes > Archaea > Methanobacteriota > Halorubrum)
Genes are placed on KEGG's reference pathway by orthology. The organism may not use every step.
Class: Metabolism > Xenobiotics biodegradation and metabolism

[Reactions]
- Benzoyl phosphate => Benzoate. Benzoyl phosphate + H2O <=> Benzoate + Orthophosphate (R01421, EC 3.6.1.7). Catalysed by acylphosphatase: Hrr1229_014955.
- Phenol => 4-Hydroxybenzoate. 4-Hydroxybenzoate <=> Phenol + CO2 (R01238, EC 4.1.1.61). Catalysed by flavin prenyltransferase: Hrr1229_000855.
- Benzamide => Benzoate. Benzamide + H2O <=> Benzoate + Ammonia (R05590, EC 3.5.1.4). Catalysed by amidase: Hrr1229_011650, Hrr1229_013325.
